Shewanella_sp_S8_bc8_testmultiplegenomes (TheMEMOLab/SalmonMicrobialGenomeAtlas_SMGA): Fatty acid biosynthesis
Organism: Shewanella sp. S8
34 reactions and 23 genes.
The model file names no subsystems; reactions are grouped by the subsystem or pathway that their identifiers have in BiGG, VMH, KEGG or MetaCyc, so a group may be only a fragment of its pathway.

1. Acetyl CoA carbon dioxide ligase ADP forming, EC 6.4.1.2
   ATP + Bicarbonate + Acetyl-CoA => H+ + ADP + Phosphate + Malonyl CoA  (cytosol)
   Genes: Shewanella_sp._S8_bc8__testmultiplegenomes.RAST.CDS.16 or Shewanella_sp._S8_bc8__testmultiplegenomes.RAST.CDS.16

2. Malonyl CoA acyl carrier protein S malonyltransferase, EC 2.3.1.39, 2.3.1.85, 2.3.1.86
   H+ + Malonyl CoA + ACP <=> CoA + Malonyl-[acyl-carrier protein]  (cytosol)
   Genes: (Shewanella_sp._S8_bc8__testmultiplegenomes.RAST.CDS.461 or Shewanella_sp._S8_bc8__testmultiplegenomes.RAST.CDS.462 or Shewanella_sp._S8_bc8__testmultiplegenomes.RAST.CDS.3617) or Shewanella_sp._S8_bc8__testmultiplegenomes.RAST.CDS.3619

3. Tetradecanoyl acyl carrier protein malonyl acyl carrier protein C acyltransferase decarboxylating, EC 2.3.1.179, 2.3.1.180, 2.3.1.41
   Myristoyl-ACP (n-C14:0ACP) + Malonyl-[acyl-carrier protein] => CO2 + 3 Oxohexadecanoyl acp + ACP  (cytosol)
   Genes: Shewanella_sp._S8_bc8__testmultiplegenomes.RAST.CDS.2615 or Shewanella_sp._S8_bc8__testmultiplegenomes.RAST.CDS.2535 or Shewanella_sp._S8_bc8__testmultiplegenomes.RAST.CDS.476 or Shewanella_sp._S8_bc8__testmultiplegenomes.RAST.CDS.3616 or Shewanella_sp._S8_bc8__testmultiplegenomes.RAST.CDS.473 or Shewanella_sp._S8_bc8__testmultiplegenomes.RAST.CDS.459

4. 3R 3 Hydroxypalmitoyl acyl carrier protein NADP plus oxidoreductase, EC 1.1.1.100, 2.3.1.85, 2.3.1.86
   NADP+ + 3R 3 Hydroxypalmitoyl acyl carrier protein <=> NADPH + 3 Oxohexadecanoyl acp  (cytosol)
   Genes: Shewanella_sp._S8_bc8__testmultiplegenomes.RAST.CDS.475 or Shewanella_sp._S8_bc8__testmultiplegenomes.RAST.CDS.3618

5. acetyl CoA acyl carrier protein S acetyltransferase, EC 2.3.1.179, 2.3.1.180, 2.3.1.38
   Acetyl-CoA + ACP <=> CoA + Acetyl-ACP  (cytosol)
   Genes: Shewanella_sp._S8_bc8__testmultiplegenomes.RAST.CDS.461 or Shewanella_sp._S8_bc8__testmultiplegenomes.RAST.CDS.3617 or Shewanella_sp._S8_bc8__testmultiplegenomes.RAST.CDS.462

6. Acyl acyl carrier protein malonyl acyl carrier protein C acyltransferase decarboxylating, EC 2.3.1.179, 2.3.1.180, 2.3.1.41
   Malonyl-[acyl-carrier protein] + Acetyl-ACP => CO2 + Acetoacetyl-ACP + ACP  (cytosol)
   Genes: Shewanella_sp._S8_bc8__testmultiplegenomes.RAST.CDS.2615 or Shewanella_sp._S8_bc8__testmultiplegenomes.RAST.CDS.2535 or Shewanella_sp._S8_bc8__testmultiplegenomes.RAST.CDS.476 or Shewanella_sp._S8_bc8__testmultiplegenomes.RAST.CDS.3616 or Shewanella_sp._S8_bc8__testmultiplegenomes.RAST.CDS.473 or Shewanella_sp._S8_bc8__testmultiplegenomes.RAST.CDS.459

7. Acyl carrier protein acetyltransferase
   H+ + CoA + Palmitoyl-ACP (n-C16:0ACP) <=> Palmitoyl-CoA (n-C16:0CoA) + ACP  (cytosol)
   Genes: Shewanella_sp._S8_bc8__testmultiplegenomes.RAST.CDS.3619

8. 3R 3 Hydroxybutanoyl acyl carrier protein NADP plus oxidoreductase, EC 1.1.1.100, 2.3.1.85, 2.3.1.86
   NADP+ + 3R 3 Hydroxybutanoyl acyl carrier protein <=> NADPH + Acetoacetyl-ACP  (cytosol)
   Genes: Shewanella_sp._S8_bc8__testmultiplegenomes.RAST.CDS.475 or Shewanella_sp._S8_bc8__testmultiplegenomes.RAST.CDS.3618

9. dodecanoyl acyl carrier protein malonyl acyl carrier protein C acyltransferase decarboxylating, EC 2.3.1.179, 2.3.1.180, 2.3.1.41
   Dodecanoyl-ACP (n-C12:0ACP) + Malonyl-[acyl-carrier protein] => CO2 + 3 Oxotetradecanoyl acyl carrier protein + ACP  (cytosol)
   Genes: Shewanella_sp._S8_bc8__testmultiplegenomes.RAST.CDS.2615 or Shewanella_sp._S8_bc8__testmultiplegenomes.RAST.CDS.2535 or Shewanella_sp._S8_bc8__testmultiplegenomes.RAST.CDS.3616 or Shewanella_sp._S8_bc8__testmultiplegenomes.RAST.CDS.473 or Shewanella_sp._S8_bc8__testmultiplegenomes.RAST.CDS.459

10. 3R 3 Hydroxytetradecanoyl acyl carrier protein NADP plus oxidoreductase, EC 1.1.1.100, 2.3.1.85, 2.3.1.86
   NADP+ + (R)-3-Hydroxytetradecanoyl-[acyl-carrier protein] <=> NADPH + 3 Oxotetradecanoyl acyl carrier protein  (cytosol)
   Genes: Shewanella_sp._S8_bc8__testmultiplegenomes.RAST.CDS.3618

11. butyryl acyl carrier protein malonyl acyl carrier protein C acyltransferase decarboxylating, EC 2.3.1.179, 2.3.1.180, 2.3.1.41
   Butyryl-ACP (n-C4:0ACP) + Malonyl-[acyl-carrier protein] => CO2 + 3 Oxohexanoyl acyl carrier protein + ACP  (cytosol)
   Genes: Shewanella_sp._S8_bc8__testmultiplegenomes.RAST.CDS.2615 or Shewanella_sp._S8_bc8__testmultiplegenomes.RAST.CDS.2535 or Shewanella_sp._S8_bc8__testmultiplegenomes.RAST.CDS.476 or Shewanella_sp._S8_bc8__testmultiplegenomes.RAST.CDS.3616 or Shewanella_sp._S8_bc8__testmultiplegenomes.RAST.CDS.473 or Shewanella_sp._S8_bc8__testmultiplegenomes.RAST.CDS.459

12. 3R 3 Hydroxyhexanoyl acyl carrier protein NADP plus oxidoreductase, EC 1.1.1.100, 2.3.1.85, 2.3.1.86
   NADP+ + 3 Hydroxyhexanoyl acp <=> NADPH + 3 Oxohexanoyl acyl carrier protein  (cytosol)
   Genes: Shewanella_sp._S8_bc8__testmultiplegenomes.RAST.CDS.475 or Shewanella_sp._S8_bc8__testmultiplegenomes.RAST.CDS.3618

13. Decanoyl acyl carrier protein malonyl acyl carrier protein C acyltransferase decarboxylating, EC 2.3.1.179, 2.3.1.180, 2.3.1.41
   Decanoyl-ACP (n-C10:0ACP) + Malonyl-[acyl-carrier protein] => CO2 + 3 Oxododecanoyl acyl carrier protein + ACP  (cytosol)
   Genes: Shewanella_sp._S8_bc8__testmultiplegenomes.RAST.CDS.2615 or Shewanella_sp._S8_bc8__testmultiplegenomes.RAST.CDS.2535 or Shewanella_sp._S8_bc8__testmultiplegenomes.RAST.CDS.3616 or Shewanella_sp._S8_bc8__testmultiplegenomes.RAST.CDS.473 or Shewanella_sp._S8_bc8__testmultiplegenomes.RAST.CDS.459

14. 3R 3 Hydroxydodecanoyl acyl carrier protein NADP plus oxidoreductase, EC 1.1.1.100, 2.3.1.85, 2.3.1.86
   NADP+ + 3 Hydroxydodecanoyl acyl carrier protein <=> NADPH + 3 Oxododecanoyl acyl carrier protein  (cytosol)
   Genes: Shewanella_sp._S8_bc8__testmultiplegenomes.RAST.CDS.3618

15. hexanoyl acyl carrier protein malonyl acyl carrier protein C acyltransferase decarboxylating, EC 2.3.1.179, 2.3.1.180, 2.3.1.41
   H+ + Hexanoyl-ACP (n-C6:0ACP) + Malonyl-[acyl-carrier protein] => CO2 + 3 Oxooctanoyl acyl carrier protein + ACP  (cytosol)
   Genes: Shewanella_sp._S8_bc8__testmultiplegenomes.RAST.CDS.2615 or Shewanella_sp._S8_bc8__testmultiplegenomes.RAST.CDS.2535 or Shewanella_sp._S8_bc8__testmultiplegenomes.RAST.CDS.476 or Shewanella_sp._S8_bc8__testmultiplegenomes.RAST.CDS.3616 or Shewanella_sp._S8_bc8__testmultiplegenomes.RAST.CDS.473 or Shewanella_sp._S8_bc8__testmultiplegenomes.RAST.CDS.459

16. 3R 3 Hydroxyoctanoyl acyl carrier protein NADP plus oxidoreductase, EC 1.1.1.100, 2.3.1.85, 2.3.1.86
   NADP+ + 3 Hydroxyoctanoyl acyl carrier protein <=> H+ + NADPH + 3 Oxooctanoyl acyl carrier protein  (cytosol)
   Genes: Shewanella_sp._S8_bc8__testmultiplegenomes.RAST.CDS.475 or Shewanella_sp._S8_bc8__testmultiplegenomes.RAST.CDS.3618

17. FabH, EC 2.3.1.180
   Acetyl-CoA + Malonyl-[acyl-carrier protein] => CO2 + CoA + Acetoacetyl-ACP  (cytosol)
   Genes: Shewanella_sp._S8_bc8__testmultiplegenomes.RAST.CDS.2630 or Shewanella_sp._S8_bc8__testmultiplegenomes.RAST.CDS.3620

18. Palmitate CoA ligase AMP forming, EC 6.2.1.3
   ATP + CoA + Hexadecanoate (n-C16:0) => H+ + Diphosphate + AMP + Palmitoyl-CoA (n-C16:0CoA)  (cytosol)
   Genes: Shewanella_sp._S8_bc8__testmultiplegenomes.RAST.CDS.3465 or Shewanella_sp._S8_bc8__testmultiplegenomes.RAST.CDS.451 or Shewanella_sp._S8_bc8__testmultiplegenomes.RAST.CDS.759 or Shewanella_sp._S8_bc8__testmultiplegenomes.RAST.CDS.4306 or Shewanella_sp._S8_bc8__testmultiplegenomes.RAST.CDS.2660

19. 3R 3 Hydroxybutanoyl acyl carrier protein hydro lyase, EC 4.2.1.58
   3R 3 Hydroxybutanoyl acyl carrier protein <=> H2O + But-2-enoyl-[acyl-carrier protein]  (cytosol)
   Genes: Shewanella_sp._S8_bc8__testmultiplegenomes.RAST.CDS.3865 or Shewanella_sp._S8_bc8__testmultiplegenomes.RAST.CDS.2707

20. Butyryl acyl carrier protein malonyl CoA C acyltransferasedecarboxylating oxoacyl and enoyl reducing, EC 1.3.1.9, 2.3.1.86
   2 H+ + NADH + But-2-enoyl-[acyl-carrier protein] => NAD+ + Butyryl-ACP (n-C4:0ACP)  (cytosol)
   Genes: Shewanella_sp._S8_bc8__testmultiplegenomes.RAST.CDS.3720

21. 3R 3 Hydroxybutanoyl acyl carrier protein hydro lyase, EC 2.3.1.85, 2.3.1.86, 4.2.1.58
   3 Hydroxyhexanoyl acp <=> H2O + Trans Hex 2 enoyl acp  (cytosol)
   Genes: Shewanella_sp._S8_bc8__testmultiplegenomes.RAST.CDS.3865 or Shewanella_sp._S8_bc8__testmultiplegenomes.RAST.CDS.2707

22. Hexanoyl acyl carrier protein malonyl CoA C acyltransferasedecarboxylating oxoacyl and enoyl reducing, EC 1.3.1.9, 2.3.1.86
   H+ + NADH + Trans Hex 2 enoyl acp => NAD+ + Hexanoyl-ACP (n-C6:0ACP)  (cytosol)
   Genes: Shewanella_sp._S8_bc8__testmultiplegenomes.RAST.CDS.3720

23. 3R 3 Hydroxybutanoyl acyl carrier protein hydro lyase, EC 2.3.1.85, 2.3.1.86, 4.2.1.58
   3 Hydroxydodecanoyl acyl carrier protein <=> H2O + Trans Dodec 2 enoyl acyl carrier protein  (cytosol)
   Genes: Shewanella_sp._S8_bc8__testmultiplegenomes.RAST.CDS.3865 or Shewanella_sp._S8_bc8__testmultiplegenomes.RAST.CDS.2707

24. Dodecanoyl acyl carrier protein malonyl CoA C acyltransferasedecarboxylating oxoacyl and enoyl reducing, EC 1.3.1.9, 2.3.1.86
   2 H+ + NADH + Trans Dodec 2 enoyl acyl carrier protein => NAD+ + Dodecanoyl-ACP (n-C12:0ACP)  (cytosol)
   Genes: Shewanella_sp._S8_bc8__testmultiplegenomes.RAST.CDS.3720

25. 3R 3 Hydroxypalmitoyl acyl carrier protein hydro lyase, EC 2.3.1.85, 2.3.1.86, 4.2.1.61
   3R 3 Hydroxypalmitoyl acyl carrier protein <=> H2O + Trans-Hexadec-2-enoyl-[acyl-carrier protein]  (cytosol)
   Genes: Shewanella_sp._S8_bc8__testmultiplegenomes.RAST.CDS.3865 or Shewanella_sp._S8_bc8__testmultiplegenomes.RAST.CDS.2707

26. Hexadecanoyl acyl carrier protein malonyl CoA C acyltransferasedecarboxylating oxoacyl and enoyl reducing, EC 1.3.1.9, 2.3.1.86
   H+ + NADH + Trans-Hexadec-2-enoyl-[acyl-carrier protein] => NAD+ + Palmitoyl-ACP (n-C16:0ACP)  (cytosol)
   Genes: Shewanella_sp._S8_bc8__testmultiplegenomes.RAST.CDS.3720

27. 3R 3 Hydroxybutanoyl acyl carrier protein hydro lyase, EC 2.3.1.85, 2.3.1.86, 4.2.1.58
   3R 3 Hydroxydecanoyl acyl carrier protein <=> H2O + H+ + Trans Dec 2 enoyl acyl carrier protein  (cytosol)
   Genes: Shewanella_sp._S8_bc8__testmultiplegenomes.RAST.CDS.2707

28. Decanoyl acyl carrier protein malonyl CoA C acyltransferasedecarboxylating oxoacyl and enoyl reducing, EC 1.3.1.9, 2.3.1.86
   2 H+ + NADH + Trans Dec 2 enoyl acyl carrier protein => NAD+ + Decanoyl-ACP (n-C10:0ACP)  (cytosol)
   Genes: Shewanella_sp._S8_bc8__testmultiplegenomes.RAST.CDS.3720

29. decenoyl acyl carrier protein delta2 trans delta3 cis isomerase, EC 5.3.3.14
   Trans Dec 2 enoyl acyl carrier protein <=> cis-3-Decenoyl-[acyl-carrier protein]  (cytosol)
   Genes: Shewanella_sp._S8_bc8__testmultiplegenomes.RAST.CDS.2707 or Shewanella_sp._S8_bc8__testmultiplegenomes.RAST.CDS.2707

30. 3R 3 Hydroxybutanoyl acyl carrier protein hydro lyase, EC 2.3.1.85, 2.3.1.86, 4.2.1.58
   3 Hydroxyoctanoyl acyl carrier protein <=> H2O + Trans Oct 2 enoyl acp  (cytosol)
   Genes: Shewanella_sp._S8_bc8__testmultiplegenomes.RAST.CDS.3865 or Shewanella_sp._S8_bc8__testmultiplegenomes.RAST.CDS.2707

31. Octanoyl acyl carrier protein malonyl CoA C acyltransferasedecarboxylating oxoacyl and enoyl reducing, EC 1.3.1.9, 2.3.1.86
   H+ + NADH + Trans Oct 2 enoyl acp => NAD+ + Octanoyl-ACP (n-C8:0ACP)  (cytosol)
   Genes: Shewanella_sp._S8_bc8__testmultiplegenomes.RAST.CDS.3720

32. 3R 3 Hydroxypalmitoyl acyl carrier protein hydro lyase, EC 2.3.1.85, 2.3.1.86, 4.2.1.59
   (R)-3-Hydroxytetradecanoyl-[acyl-carrier protein] <=> H2O + Trans-Tetradec-2-enoyl-[acyl-carrier protein]  (cytosol)
   Genes: Shewanella_sp._S8_bc8__testmultiplegenomes.RAST.CDS.2707

33. Tetradecanoyl acyl carrier protein malonyl CoA C acyltransferasedecarboxylating oxoacyl and enoyl reducing, EC 1.3.1.9, 2.3.1.86
   2 H+ + NADH + Trans-Tetradec-2-enoyl-[acyl-carrier protein] => NAD+ + Myristoyl-ACP (n-C14:0ACP)  (cytosol)
   Genes: Shewanella_sp._S8_bc8__testmultiplegenomes.RAST.CDS.3720

34. 3R 3 Hydroxydecanoyl acyl carrier protein NADP plus oxidoreductase, EC 1.1.1.100, 2.3.1.85, 2.3.1.86
   NADP+ + 3R 3 Hydroxydecanoyl acyl carrier protein <=> H+ + NADPH + 3 Oxodecanoyl acyl carrier protein  (cytosol)
   Genes: Shewanella_sp._S8_bc8__testmultiplegenomes.RAST.CDS.475 or Shewanella_sp._S8_bc8__testmultiplegenomes.RAST.CDS.3618